# Ribosome - Metallosphaera sedula Ron 12/II
KEGG pathway mpru03010
Organism: Metallosphaera sedula Ron 12/II (Prokaryotes > Archaea > Thermoproteota > Metallosphaera)
Derived from the reference map by orthology, which does not show that the pathway is active here.
Class: Genetic Information Processing > Translation

Genes:
- DFR88_09390: 16S ribosomal RNA [K01977]
- DFR88_09385: 23S ribosomal RNA [K01980]
- rrf (DFR88_07510): 5S ribosomal RNA [K01985]
- DFR88_06330: 30S ribosomal protein S3ae [K02984]
- DFR88_06150: 30S ribosomal protein S4e [K02987]
- DFR88_07000: 30S ribosomal protein S6e [K02991]
- DFR88_05780: 30S ribosomal protein S8e [K02995]
- DFR88_06895: 30S ribosomal protein S17e [K02962]
- DFR88_10155: 30S ribosomal protein S19e [K02966]
- DFR88_07110: 30S ribosomal protein S24e [K02974]
- DFR88_07050: 30S ribosomal protein S25e [K02975]
- DFR88_08565: 30S ribosomal protein S26e [K02976]
- DFR88_09190: 30S ribosomal protein S27e [K02978]
- DFR88_07105: 30S ribosomal protein S27ae [K02977]
- DFR88_06555: 30S ribosomal protein S28e [K02979]
- DFR88_09630: 30S ribosomal protein S30e [K02983]
- DFR88_07440: 30S ribosomal protein S2 [K02967]
- DFR88_06180: 30S ribosomal protein S3 [K02982]
- DFR88_07405: 30S ribosomal protein S4 [K02986]
- DFR88_06110: 30S ribosomal protein S5 [K02988]
- DFR88_06490: 30S ribosomal protein S7 [K02992]
- DFR88_06135: 30S ribosomal protein S8 [K02994]
- DFR88_07430: 30S ribosomal protein S9 [K02996]
- DFR88_06480: 30S ribosomal protein S10 [K02946]
- DFR88_07410: 30S ribosomal protein S11 [K02948]
- DFR88_06500: 30S ribosomal protein S12 [K02950]
- DFR88_07400: 30S ribosomal protein S13 [K02952]
- DFR88_06140: 30S ribosomal protein S14 [K02954]
- DFR88_06985: 30S ribosomal protein S15 [K02956]
- DFR88_06165: 30S ribosomal protein S17 [K02961]
- DFR88_06190: 30S ribosomal protein S19 [K02965]
- DFR88_06205: 50S ribosomal protein L4 [K02930]
- DFR88_07490: 50S ribosomal protein L7ae [K02936]
- DFR88_08875: 50S ribosomal protein L16 [K02866]
- DFR88_06410: 50S ribosomal protein L14e [K02875]
- DFR88_06315: 50S ribosomal protein L15e [K02877]
- DFR88_07420: 50S ribosomal protein L18e [K02883]
- DFR88_10130: 50S ribosomal protein L18a [K02944]
- DFR88_06120: 50S ribosomal protein L19e [K02885]
- DFR88_06360: 50S ribosomal protein L21e [K02889]
- DFR88_06550: 50S ribosomal protein L24e [K02896]
- DFR88_06510: 50S ribosomal protein L30e [K02908]
- DFR88_10140: 50S ribosomal protein L31e [K02910]
- DFR88_06125: 50S ribosomal protein L32e [K02912]
- DFR88_06080: 50S ribosomal protein L34e [K02915]
- DFR88_06955: 50S ribosomal protein L37e [K02922]
- DFR88_06270: 50S ribosomal protein L37ae [K02921]
- DFR88_10145: 50S ribosomal protein L39e [K02924]
- DFR88_05605: 50S ribosomal protein L40e [K02927]
- DFR88_09185: 50S ribosomal protein L44e [K02929]
- DFR88_10100: 50S ribosomal protein L1 [K02863]
- DFR88_06195: 50S ribosomal protein L2 [K02886]
- DFR88_06210: 50S ribosomal protein L3 [K02906]
- DFR88_06145: 50S ribosomal protein L5 [K02931]
- DFR88_06130: 50S ribosomal protein L6 [K02933]
- DFR88_10095: 50S ribosomal protein L10 [K02864]
- DFR88_10105: 50S ribosomal protein L11 [K02867]
- DFR88_10090: 50S ribosomal protein P1 [K02869]
- DFR88_07425: 50S ribosomal protein L13 [K02871]
- DFR88_06160: 50S ribosomal protein L14 [K02874]
- DFR88_06100: 50S ribosomal protein L15 [K02876]
- DFR88_06115: 50S ribosomal protein L18 [K02881]
- DFR88_06185: 50S ribosomal protein L22 [K02890]
- DFR88_06200: 50S ribosomal protein L23 [K02892]
- DFR88_06155: 50S ribosomal protein L24 [K02895]
- rpmC (DFR88_06175): 50S ribosomal protein L29 [K02904]
- DFR88_06105: 50S ribosomal protein L30 [K02907]
